Non-homologous end-joining - Mycobacteroides abscessus ATCC 19977
KEGG pathway mab03450
Organism: Mycobacteroides abscessus ATCC 19977 (Prokaryotes > Bacteria > Actinomycetota > Mycobacteroides)
The steps and any description are KEGG's general ones. This genome's genes are matched to them by orthology.
Class: Genetic Information Processing > Replication and repair

Nonhomologous end joining (NHEJ) eliminates DNA double-strand breaks (DSBs) by direct ligation. NHEJ involves binding of the KU heterodimer to double-stranded DNA ends, recruitment of DNA-PKcs (MRX complex in yeast), processing of ends, and recruitment of the DNA ligase IV (LIG4)-XRCC4 complex, which brings about ligation. A recent study shows that bacteria accomplish NHEJ using just two proteins (Ku and DNA ligase), whereas eukaryotes require many factors. NHEJ repairs DSBs at all stages of the cell cycle, bringing about the ligation of two DNA DSBs without the need for sequence homology, and so is error-prone.

## Genes
  MAB_1032c: Conserved hypothetical protein (Ku70/Ku80 beta-barrel domain protein?) [K10979]
  MAB_1033: Putative ATP-dependent DNA ligase [K01971; EC 6.5.1.1]
